One subsystem of agita_genomic (mishakula-group/Dechloromonas_agitata_GSM), a genome-scale metabolic model of an organism or community that the file does not name: 37 reactions and 2 genes.

reaction | equation | compartment | EC | gene rule | PMID
Succinyl-CoA:acetyl-CoA C-acyltransferase | CoA-c0 + 3-Oxoadipyl-CoA-c0 → Acetyl-CoA-c0 + Succinyl-CoA-c0 | cytosol | 2.3.1.16 | NZ_KI912532_1_2268105_2269373 | -
acetyl-CoA:propanoyl-CoA 2-C-acetyltransferase | Acetyl-CoA-c0 + Propionyl-CoA-c0 ⇌ CoA-c0 + 2-Methylacetoacetyl-CoA-c0 | cytosol | 2.3.1.16 | NZ_KI912532_1_2268105_2269373 | -
butanoyl-CoA:acetyl-CoA C-butanoyltransferase | Acetyl-CoA-c0 + Butyryl-CoA-c0 ⇌ CoA-c0 + 3-Oxohexanoyl-CoA-c0 | cytosol | 2.3.1.16 | NZ_KI912532_1_2268105_2269373 | -
(S)-hydroxyhexanoyl-CoA:NAD+ oxidoreductase | NAD-c0 + (S)-Hydroxyhexanoyl-CoA-c0 ⇌ H+-c0 + NADH-c0 + 3-Oxohexanoyl-CoA-c0 | cytosol | 1.1.1.35 | NZ_KI912532_1_2270363_2272231 | -
(S)-3-Hydroxyhexadecanoyl-CoA:NAD+ oxidoreductase | NAD-c0 + (S)-3-Hydroxyhexadecanoyl-CoA-c0 ⇌ H+-c0 + NADH-c0 + 3-Oxopalmitoyl-CoA-c0 | cytosol | 1.1.1.35 | NZ_KI912532_1_2270363_2272231 | -
myristoyl-CoA:acetylCoA C-myristoyltransferase | Acetyl-CoA-c0 + Myristoyl-CoA-c0 ⇌ CoA-c0 + 3-Oxopalmitoyl-CoA-c0 | cytosol | 2.3.1.16 | NZ_KI912532_1_2268105_2269373 | -
Octanoyl-CoA:acetyl-CoA C-acyltransferase | Acetyl-CoA-c0 + Octanoyl-CoA-c0 ⇌ CoA-c0 + 3-Oxodecanoyl-CoA-c0 | cytosol | 2.3.1.16 | NZ_KI912532_1_2268105_2269373 | -
(S)-hydroxydecanoyl-CoA:NAD+ oxidoreductase | NAD-c0 + (S)-Hydroxydecanoyl-CoA-c0 ⇌ H+-c0 + NADH-c0 + 3-Oxodecanoyl-CoA-c0 | cytosol | 1.1.1.35 | NZ_KI912532_1_2270363_2272231 | -
(S)-3-hydroxydodecanoyl-CoA:NAD+ oxidoreductase | NAD-c0 + (S)-3-Hydroxydodecanoyl-CoA-c0 ⇌ H+-c0 + NADH-c0 + 3-Oxododecanoyl-CoA-c0 | cytosol | 1.1.1.35 | NZ_KI912532_1_2270363_2272231 | -
Decanoyl-CoA:acetyl-CoA C-acyltransferase | Acetyl-CoA-c0 + Decanoyl-CoA-c0 ⇌ CoA-c0 + 3-Oxododecanoyl-CoA-c0 | cytosol | 2.3.1.16 | NZ_KI912532_1_2268105_2269373 | -
Hexanoyl-CoA:acetyl-CoA C-acyltransferase | Acetyl-CoA-c0 + Hexanoyl-CoA ⇌ CoA-c0 + 3-Oxooctanoyl-CoA-c0 | cytosol | 2.3.1.16 | NZ_KI912532_1_2268105_2269373 | -
(S)-hydroxyoctanoyl-CoA:NAD+ oxidoreductase | NAD-c0 + (S)-Hydroxyoctanoyl-CoA-c0 ⇌ H+-c0 + NADH-c0 + 3-Oxooctanoyl-CoA-c0 | cytosol | 1.1.1.35 | NZ_KI912532_1_2270363_2272231 | -
3alpha,7alpha,24-trihydroxy-5beta-cholestanoyl-CoA:NAD+ oxidoreductase | NAD-c0 + 3alpha,7alpha,24-Trihydroxy-5beta-cholestanoyl-CoA ⇌ H+-c0 + NADH-c0 + 3alpha,7alpha-Dihydroxy-5beta-24-oxocholestanoyl-CoA | cytosol | 1.1.1.35 | NZ_KI912532_1_2270363_2272231 | -
3alpha,7alpha,12alpha,24-tetrahydroxy-5beta-cholestanoyl-CoA:NAD+ oxidoreductase | NAD-c0 + 3alpha,7alpha,12alpha,24-Tetrahydroxy-5beta-cholestanoyl-CoA-c0 ⇌ H+-c0 + NADH-c0 + 3alpha,7alpha,12alpha-Trihydroxy-5beta-24-oxocholestanoyl-CoA | cytosol | 1.1.1.35 | NZ_KI912532_1_2270363_2272231 | -
3alpha,7alpha,12alpha,24-tetrahydroxy-5beta-cholestanoyl-CoA:NAD+ oxidoreductase | NAD-c0 + (24R,25R)-3alpha,7alpha,12alpha,24-Tetrahydroxy-5beta-cholestan-26- oyl-CoA ⇌ H+-c0 + NADH-c0 + 3alpha,7alpha,12alpha-Trihydroxy-5beta-24-oxocholestanoyl-CoA | cytosol | 1.1.1.35 | NZ_KI912532_1_2270363_2272231 | -
rxn03796 | CoA-c0 + Benzoyl acetyl-CoA ⇌ H+-c0 + Acetyl-CoA-c0 + Benzoyl-CoA-c0 | cytosol | 2.3.1.16 | NZ_KI912532_1_2268105_2269373 | -
Acyl-CoA:acetyl-CoA C-acyltransferase | Acetyl-CoA-c0 + Acyl-CoA-c0 ⇌ CoA-c0 + 3-Oxoacyl-CoA-c0 | cytosol | 2.3.1.16 | NZ_KI912532_1_2268105_2269373 | -
(3S)-3-Hydroxyacyl-CoA:NAD+ oxidoreductase | NAD-c0 + (S)-3-Hydroxyacyl-CoA-c0 ⇌ H+-c0 + NADH-c0 + 3-Oxoacyl-CoA-c0 | cytosol | 1.1.1.35 | NZ_KI912532_1_2270363_2272231 | -
(3S)-3-Hydroxyacyl-CoA:NAD+ oxidoreductase | NAD-c0 + (Hydroxymethylphenyl)succinyl-CoA-c0 ⇌ H+-c0 + NADH-c0 + Benzoylsuccinyl-CoA | cytosol | 1.1.1.35 | NZ_KI912532_1_2270363_2272231 | -
(S)-3-hydroxyacyl-CoA:NAD+ oxidoreductase | H+-c0 + NADH-c0 + 3-Oxoadipyl-CoA-c0 → NAD-c0 + (3S)-3-Hydroxyadipyl-CoA-c0 | cytosol | 1.1.1.35 | NZ_KI912532_1_2270363_2272231 | -
(S)-3-Hydroxybutanoyl-CoA:NAD+ oxidoreductase | NAD-c0 + (S)-3-Hydroxybutyryl-CoA-c0 → H+-c0 + NADH-c0 + Acetoacetyl-CoA-c0 | cytosol | 1.1.1.35 | NZ_KI912532_1_2270363_2272231 | - Closed in the default model.
(S)-3-Hydroxytetradecanoyl-CoA:NAD+ oxidoreductase | H+-c0 + NADH-c0 + 3-Oxotetradecanoyl-CoA-c0 → NAD-c0 + (S)-3-Hydroxytetradecanoyl-CoA-c0 | cytosol | 1.1.1.35 | NZ_KI912532_1_2270363_2272231 | -
rxn07680 | NAD-c0 + 3-Hydroxy-OPC8-CoA ⇌ H+-c0 + NADH-c0 + 3-Oxo-OPC8-CoA | cytosol | 1.1.1.35 | NZ_KI912532_1_2270363_2272231 | -
rxn07681 | Acetyl-CoA-c0 + OPC6-CoA ⇌ CoA-c0 + 3-Oxo-OPC8-CoA | cytosol | 2.3.1.16 | NZ_KI912532_1_2268105_2269373 | -
Lauroyl-CoA:acetyl-CoA C-acyltransferase | Acetyl-CoA-c0 + Lauroyl-CoA-c0 ⇌ CoA-c0 + 3-Oxotetradecanoyl-CoA-c0 | cytosol | 2.3.1.16 | NZ_KI912532_1_2268105_2269373 | -
rxn07685 | Acetyl-CoA-c0 + OPC4-CoA ⇌ CoA-c0 + 3-Oxo-OPC6-CoA | cytosol | 2.3.1.16 | NZ_KI912532_1_2268105_2269373 | -
rxn07689 | Acetyl-CoA-c0 + (+)-7-Isojasmonic acid CoA ⇌ CoA-c0 + 3-Oxo-OPC4-CoA | cytosol | 2.3.1.16 | NZ_KI912532_1_2268105_2269373 | -
rxn07727 | Acetyl-CoA-c0 + (4Z,7Z,10Z,13Z,16Z,19Z)-Docosahexaenoyl-CoA ⇌ CoA-c0 + (6Z,9Z,12Z,15Z,18Z,21Z)-3-Oxotetracosahexa-6,9,12,15,18,21-enoyl-CoA | cytosol | 2.3.1.16 | NZ_KI912532_1_2268105_2269373 | -
rxn07743 | Acetyl-CoA-c0 + (4Z,7Z,10Z,13Z,16Z)-Docosapentaenoyl-CoA ⇌ CoA-c0 + (6Z,9Z,12Z,15Z,18Z)-3-Oxotetracosapenta-6,9,12,15,18-enoyl-CoA | cytosol | 2.3.1.16 | NZ_KI912532_1_2268105_2269373 | -
7-methyl-3-oxo-6-octenoyl-CoA:acetyl-CoA C-acyltransferase | CoA-c0 + 7-Methyl-3-oxo-6-octenoyl-CoA ⇌ Acetyl-CoA-c0 + 5-Methylhex-4-enoyl-CoA | cytosol | 2.3.1.16 | NZ_KI912532_1_2268105_2269373 | -
3-methylcrotonyl-CoA:acetyl-CoA C-acyltransferase | CoA-c0 + 5-Methyl-3-oxo-4-hexenoyl-CoA ⇌ H+-c0 + Acetyl-CoA-c0 + Dimethylacryloyl-CoA-c0 | cytosol | 2.3.1.16 | NZ_KI912532_1_2268105_2269373 | -
rxn07684 | NAD-c0 + 3-Hydroxy-OPC6-CoA ⇌ H+-c0 + NADH-c0 + 3-Oxo-OPC6-CoA | cytosol | 1.1.1.35 | NZ_KI912532_1_2270363_2272231 | -
rxn07688 | NAD-c0 + 3-Hydroxy-OPC4-CoA ⇌ H+-c0 + NADH-c0 + 3-Oxo-OPC4-CoA | cytosol | 1.1.1.35 | NZ_KI912532_1_2270363_2272231 | -
3-hydroxy-5-methylhex-4-enoyl-CoA:NAD+ oxidoreductase | NAD-c0 + 3-Hydroxy-5-methylhex-4-enoyl-CoA ⇌ H+-c0 + NADH-c0 + 5-Methyl-3-oxo-4-hexenoyl-CoA | cytosol | 1.1.1.35 | NZ_KI912532_1_2270363_2272231 | -
3-Hydroxy-2-methylpropanoate:NAD+ oxidoreductase | NAD-c0 + (2R)-3-hydroxy-2-methylpropanoate ⇌ H+-c0 + NADH-c0 + (S)-Methylmalonate semialdehyde-c0 | cytosol | 1.1.1.35 | NZ_KI912532_1_2270363_2272231 | -
3-ketoacyl-CoA thiolase | CoA-c0 + 3-Oxostearoyl-CoA-c0 → H+-c0 + Acetyl-CoA-c0 + Palmitoyl-CoA-c0 | cytosol | 2.3.1.16 | NZ_KI912532_1_2268105_2269373 | -
3-hydroxyacyl-CoA dehydrogenase (3-oxooctadecanoyl-CoA) | NAD-c0 + (S)-3-Hydroxyoctadecanoyl-CoA-c0 → H+-c0 + NADH-c0 + 3-Oxostearoyl-CoA-c0 | cytosol | 1.1.1.35 | NZ_KI912532_1_2270363_2272231 | -

Subsystem: androstenedione degradation